blankName (saracardoso/Metabolic_Models): Keratan sulfate degradation
Organism: Homo sapiens
76 reactions and 13 genes.

- H2O + keratan sulfate I → 6-deoxy-L-galactose + keratan sulfate I, degradation product 1 in the extracellular. MAR07373 (EC 3.2.1.51), encoded by FUCA2 or FUCA1.
- H2O + keratan sulfate I → 6-deoxy-L-galactose + keratan sulfate I, degradation product 1 in the lysosome. MAR07375 (EC 3.2.1.51), encoded by FUCA2 or FUCA1.
- H2O + keratan sulfate I, degradation product 1 → [protein]-L-asparagine + keratan sulfate I, degradation product 2 in the lysosome. MAR07376 (EC 3.5.1.26), encoded by AGA.
- H2O + keratan sulfate I, degradation product 2 → keratan sulfate I, degradation product 3 + N-acetylglucosamine in the lysosome. MAR07377 (EC 3.2.1.96), encoded by ENGASE.
- H2O + keratan sulfate I, degradation product 3 → keratan sulfate I, degradation product 4 + N-acetylneuraminate in the lysosome. MAR07378 (EC 3.1.6.4, 3.2.1.18, 3.2.1.23, 3.4.16.5), encoded by CTSA and GALNS and GLB1 and NEU1.
- H2O + keratan sulfate I, degradation product 4 → H+ + keratan sulfate I, degradation product 5 + sulfate in the lysosome. MAR07379 (EC 3.1.6.4, 3.2.1.18, 3.2.1.23, 3.4.16.5), encoded by CTSA and GALNS and GLB1 and NEU1.
- 2 H2O + keratan sulfate I, degradation product 5 → 2 galactose + keratan sulfate I, degradation product 6 in the lysosome. MAR07380 (EC 3.1.6.4, 3.2.1.18, 3.2.1.23, 3.4.16.5), encoded by CTSA and GALNS and GLB1 and NEU1.
- H2O + keratan sulfate I, degradation product 6 → H+ + keratan sulfate I, degradation product 7 + sulfate in the lysosome. MAR07381 (EC 3.1.6.14), encoded by GNS.
- 2 H2O + keratan sulfate I, degradation product 7 → keratan sulfate I, degradation product 8 + 2 N-acetylglucosamine in the lysosome. MAR07383 (EC 3.2.1.52), encoded by HEXB or HEXD or HEXA.
- H2O + keratan sulfate I, degradation product 8 → galactose + keratan sulfate I, degradation product 9 in the lysosome. MAR07384 (EC 3.1.6.4, 3.2.1.18, 3.2.1.23, 3.4.16.5), encoded by CTSA and GALNS and GLB1 and NEU1.
- H2O + keratan sulfate I, degradation product 9 → H+ + keratan sulfate I, degradation product 10 + sulfate in the lysosome. MAR07385 (EC 3.1.6.14), encoded by GNS.
- H2O + keratan sulfate I, degradation product 10 → keratan sulfate I, degradation product 11 + N-acetylglucosamine in the lysosome. MAR07386 (EC 3.2.1.52), encoded by HEXB or HEXD or HEXA.
- H2O + keratan sulfate I, degradation product 11 → galactose + keratan sulfate I, degradation product 12 in the lysosome. MAR07388 (EC 3.1.6.4, 3.2.1.18, 3.2.1.23, 3.4.16.5), encoded by CTSA and GALNS and GLB1 and NEU1.
- H2O + keratan sulfate I, degradation product 12 → H+ + keratan sulfate I, degradation product 13 + sulfate in the lysosome. MAR07389 (EC 3.1.6.14), encoded by GNS.
- H2O + keratan sulfate I, degradation product 13 → keratan sulfate I, degradation product 14 + N-acetylglucosamine in the lysosome. MAR07390 (EC 3.2.1.52), encoded by HEXB or HEXD or HEXA.
- H2O + keratan sulfate I, degradation product 14 → galactose + keratan sulfate I, degradation product 15 in the lysosome. MAR07392 (EC 3.1.6.4, 3.2.1.18, 3.2.1.23, 3.4.16.5), encoded by CTSA and GALNS and GLB1 and NEU1.
- H2O + keratan sulfate I, degradation product 15 → H+ + keratan sulfate I, degradation product 16 + sulfate in the lysosome. MAR07393 (EC 3.1.6.14), encoded by GNS.
- H2O + keratan sulfate I, degradation product 16 → keratan sulfate I, degradation product 17 + N-acetylglucosamine in the lysosome. MAR07394 (EC 3.2.1.52), encoded by HEXB or HEXD or HEXA.
- H2O + keratan sulfate I, degradation product 17 → galactose + keratan sulfate I, degradation product 18 in the lysosome. MAR07396 (EC 3.1.6.4, 3.2.1.18, 3.2.1.23, 3.4.16.5), encoded by CTSA and GALNS and GLB1 and NEU1.
- H2O + keratan sulfate I, degradation product 18 → H+ + keratan sulfate I, degradation product 19 + sulfate in the lysosome. MAR07397 (EC 3.1.6.14), encoded by GNS.
- H2O + keratan sulfate I, degradation product 19 → keratan sulfate I, degradation product 20 + N-acetylglucosamine in the lysosome. MAR07399 (EC 3.2.1.52), encoded by HEXB or HEXD or HEXA.
- H2O + keratan sulfate I, degradation product 20 → galactose + keratan sulfate I, degradation product 21 in the lysosome. MAR07400 (EC 3.1.6.4, 3.2.1.18, 3.2.1.23, 3.4.16.5), encoded by CTSA and GALNS and GLB1 and NEU1.
- H2O + keratan sulfate I, degradation product 21 → H+ + keratan sulfate I, degradation product 22 + sulfate in the lysosome. MAR07401 (EC 3.1.6.14), encoded by GNS.
- H2O + keratan sulfate I, degradation product 22 → keratan sulfate I, degradation product 23 + N-acetylglucosamine in the lysosome. MAR07402 (EC 3.2.1.52), encoded by HEXB or HEXD or HEXA.
- H2O + keratan sulfate I, degradation product 23 → galactose + keratan sulfate I, degradation product 24 in the lysosome. MAR07404 (EC 3.1.6.4, 3.2.1.18, 3.2.1.23, 3.4.16.5), encoded by CTSA and GALNS and GLB1 and NEU1.
- H2O + keratan sulfate I, degradation product 24 → H+ + keratan sulfate I, degradation product 25 + sulfate in the lysosome. MAR07405 (EC 3.1.6.14), encoded by GNS.
- H2O + keratan sulfate I, degradation product 25 → keratan sulfate I, degradation product 26 + N-acetylglucosamine in the lysosome. MAR07406 (EC 3.2.1.52), encoded by HEXB or HEXD or HEXA.
- H2O + keratan sulfate I, degradation product 26 → galactose + keratan sulfate I, degradation product 27 in the lysosome. MAR07408 (EC 3.1.6.4, 3.2.1.18, 3.2.1.23, 3.4.16.5), encoded by CTSA and GALNS and GLB1 and NEU1.
- H2O + keratan sulfate I, degradation product 27 → H+ + keratan sulfate I, degradation product 28 + sulfate in the lysosome. MAR07409 (EC 3.1.6.14), encoded by GNS.
- H2O + keratan sulfate I, degradation product 28 → keratan sulfate I, degradation product 29 + N-acetylglucosamine in the lysosome. MAR07410 (EC 3.2.1.52), encoded by HEXB or HEXD or HEXA.
- H2O + keratan sulfate I, degradation product 29 → galactose + keratan sulfate I, degradation product 30 in the lysosome. MAR07412 (EC 3.1.6.4, 3.2.1.18, 3.2.1.23, 3.4.16.5), encoded by CTSA and GALNS and GLB1 and NEU1.
- H2O + keratan sulfate I, degradation product 30 → H+ + keratan sulfate I, degradation product 31 + sulfate in the lysosome. MAR07413 (EC 3.1.6.14), encoded by GNS.
- H2O + keratan sulfate I, degradation product 31 → keratan sulfate I, degradation product 32 + N-acetylglucosamine in the lysosome. MAR07414 (EC 3.2.1.52), encoded by HEXB or HEXD or HEXA.
- H2O + keratan sulfate I, degradation product 32 → galactose + keratan sulfate I, degradation product 33 in the lysosome. MAR07416 (EC 3.1.6.4, 3.2.1.18, 3.2.1.23, 3.4.16.5), encoded by CTSA and GALNS and GLB1 and NEU1.
- H2O + keratan sulfate I, degradation product 33 → H+ + keratan sulfate I, degradation product 34 + sulfate in the lysosome. MAR07417 (EC 3.1.6.14), encoded by GNS.
- H2O + keratan sulfate I, degradation product 34 → keratan sulfate I, degradation product 35 + N-acetylglucosamine in the lysosome. MAR07419 (EC 3.2.1.52), encoded by HEXB or HEXD or HEXA.
- H2O + keratan sulfate I, degradation product 35 → galactose + keratan sulfate I, degradation product 36 in the lysosome. MAR07420 (EC 3.1.6.4, 3.2.1.18, 3.2.1.23, 3.4.16.5), encoded by CTSA and GALNS and GLB1 and NEU1.
- H2O + keratan sulfate I, degradation product 36 → H+ + keratan sulfate I, degradation product 37 + sulfate in the lysosome. MAR07421 (EC 3.1.6.14), encoded by GNS.
- H2O + keratan sulfate I, degradation product 37 → keratan sulfate I, degradation product 38 + N-acetylglucosamine in the lysosome. MAR07422 (EC 3.2.1.52), encoded by HEXB or HEXD or HEXA.
- H2O + keratan sulfate I, degradation product 38 → galactose + keratan sulfate I, degradation product 39 in the lysosome. MAR07424 (EC 3.1.6.4, 3.2.1.18, 3.2.1.23, 3.4.16.5), encoded by CTSA and GALNS and GLB1 and NEU1.
- H2O + keratan sulfate I, degradation product 39 → keratan sulfate I, degradation product 40 + N-acetylglucosamine in the lysosome. MAR07425 (EC 3.2.1.52), encoded by HEXB or HEXD or HEXA.
- H2O + keratan sulfate I, degradation product 40 → galactose + keratan sulfate I, degradation product 41 in the lysosome. MAR07426 (EC 3.1.6.4, 3.2.1.18, 3.2.1.23, 3.4.16.5), encoded by CTSA and GALNS and GLB1 and NEU1.
- H2O + keratan sulfate I, degradation product 41 → (alpha-D-mannosyl)2-beta-D-mannosyl-N-acetylglucosamine + N-acetylglucosamine in the lysosome. MAR07427 (EC 3.2.1.52), encoded by HEXB or HEXD or HEXA.
- 2 H2O + keratan sulfate I, degradation product 36 → H+ + keratan sulfate I, degradation product 38 + N-acetylglucosamine + sulfate in the lysosome. MAR07423 (EC 3.2.1.52), encoded by HEXB or HEXD or HEXA.
- 2 H2O + keratan sulfate I, degradation product 33 → H+ + keratan sulfate I, degradation product 35 + N-acetylglucosamine + sulfate in the lysosome. MAR07418 (EC 3.2.1.52), encoded by HEXB or HEXD or HEXA.
- 2 H2O + keratan sulfate I, degradation product 30 → H+ + keratan sulfate I, degradation product 32 + N-acetylglucosamine + sulfate in the lysosome. MAR07415 (EC 3.2.1.52), encoded by HEXB or HEXD or HEXA.
- 2 H2O + keratan sulfate I, degradation product 27 → H+ + keratan sulfate I, degradation product 29 + N-acetylglucosamine + sulfate in the lysosome. MAR07411 (EC 3.2.1.52), encoded by HEXB or HEXD or HEXA.
- 2 H2O + keratan sulfate I, degradation product 24 → H+ + keratan sulfate I, degradation product 26 + N-acetylglucosamine + sulfate in the lysosome. MAR07407 (EC 3.2.1.52), encoded by HEXB or HEXD or HEXA.
- 2 H2O + keratan sulfate I, degradation product 21 → H+ + keratan sulfate I, degradation product 23 + N-acetylglucosamine + sulfate in the lysosome. MAR07403 (EC 3.2.1.52), encoded by HEXB or HEXD or HEXA.
- 2 H2O + keratan sulfate I, degradation product 18 → H+ + keratan sulfate I, degradation product 20 + N-acetylglucosamine + sulfate in the lysosome. MAR07398 (EC 3.2.1.52), encoded by HEXB or HEXD or HEXA.
- 2 H2O + keratan sulfate I, degradation product 15 → H+ + keratan sulfate I, degradation product 17 + N-acetylglucosamine + sulfate in the lysosome. MAR07395 (EC 3.2.1.52), encoded by HEXB or HEXD or HEXA.
- 2 H2O + keratan sulfate I, degradation product 12 → H+ + keratan sulfate I, degradation product 14 + N-acetylglucosamine + sulfate in the lysosome. MAR07391 (EC 3.2.1.52), encoded by HEXB or HEXD or HEXA.
- 2 H2O + keratan sulfate I, degradation product 9 → H+ + keratan sulfate I, degradation product 11 + N-acetylglucosamine + sulfate in the lysosome. MAR07387 (EC 3.2.1.52), encoded by HEXB or HEXD or HEXA.
- 3 H2O + keratan sulfate I, degradation product 6 → H+ + keratan sulfate I, degradation product 8 + 2 N-acetylglucosamine + sulfate in the lysosome. MAR07382 (EC 3.2.1.52), encoded by HEXB or HEXD or HEXA.
- H2O + keratan sulfate II (core 2-linked) → keratan sulfate II (core 2-linked), degradation product 1 + N-acetylneuraminate in the lysosome. MAR07455 (EC 3.1.6.4, 3.2.1.18, 3.2.1.23, 3.4.16.5), encoded by CTSA and GALNS and GLB1 and NEU1.
- H2O + keratan sulfate II (core 2-linked), degradation product 1 → H+ + keratan sulfate II (core 2-linked), degradation product 2 + sulfate in the lysosome. MAR07456 (EC 3.1.6.4, 3.2.1.18, 3.2.1.23, 3.4.16.5), encoded by CTSA and GALNS and GLB1 and NEU1.
- 2 H2O + keratan sulfate II (core 2-linked), degradation product 2 → 2 galactose + keratan sulfate II (core 2-linked), degradation product 3 in the lysosome. MAR07457 (EC 3.1.6.4, 3.2.1.18, 3.2.1.23, 3.4.16.5), encoded by CTSA and GALNS and GLB1 and NEU1.
- H2O + keratan sulfate II (core 2-linked), degradation product 3 → H+ + keratan sulfate II (core 2-linked), degradation product 4 + sulfate in the lysosome. MAR07458 (EC 3.1.6.14), encoded by GNS.
- H2O + keratan sulfate II (core 2-linked), degradation product 4 → keratan sulfate II (core 2-linked), degradation product 5 + N-acetylglucosamine in the lysosome. MAR07460 (EC 3.2.1.52), encoded by HEXB or HEXD or HEXA.
- H2O + keratan sulfate II (core 2-linked), degradation product 5 → galactose + keratan sulfate II (core 2-linked), degradation product 6 in the lysosome. MAR07461 (EC 3.1.6.4, 3.2.1.18, 3.2.1.23, 3.4.16.5), encoded by CTSA and GALNS and GLB1 and NEU1.
- 2 H2O + keratan sulfate II (core 2-linked), degradation product 6 → H+ + keratan sulfate II (core 2-linked), degradation product 8 + N-acetylglucosamine + sulfate in the lysosome. MAR07462 (EC 3.2.1.52), encoded by HEXB or HEXD or HEXA.
- H2O + keratan sulfate II (core 2-linked), degradation product 8 → galactose + keratan sulfate II (core 2-linked), degradation product 9 in the lysosome. MAR07465 (EC 3.1.6.4, 3.2.1.18, 3.2.1.23, 3.4.16.5), encoded by CTSA and GALNS and GLB1 and NEU1.
- H2O + keratan sulfate II (core 2-linked), degradation product 9 → F1alpha + N-acetylglucosamine in the lysosome. MAR07466 (EC 3.2.1.52), encoded by HEXB or HEXD or HEXA.
- F1alpha + H2O → core 6 + galactose in the lysosome. MAR07467 (EC 3.1.6.4, 3.2.1.18, 3.2.1.23, 3.4.16.5), encoded by CTSA and GALNS and GLB1 and NEU1.
- core 6 + H2O → N-acetylglucosamine + Tn-antigen in the lysosome. MAR07468, no gene assigned.
- H+ + Tn-antigen + UDP → [protein]-L-serine + UDP-N-acetyl-D-galactosamine in the lysosome. MAR07469 (EC 3.2.1.49), encoded by NAGA.
- H+ + Tn-antigen + UDP → UDP-N-acetyl-D-galactosamine + Protein-Linked Serine Or Threonine Residue (O-Glycosylation Site) in the lysosome. N-Acetylgalactosaminidase, Alpha- (EC 3.2.1.49), encoded by NAGA. PMID 2174888, 2551294. Closed in the default model.
- H2O + keratan sulfate II (core 2-linked), degradation product 6 → H+ + keratan sulfate II (core 2-linked), degradation product 7 + sulfate in the lysosome. MAR07463 (EC 3.1.6.14), encoded by GNS.
- H2O + keratan sulfate II (core 2-linked), degradation product 7 → keratan sulfate II (core 2-linked), degradation product 8 + N-acetylglucosamine in the lysosome. MAR07464 (EC 3.2.1.52), encoded by HEXB or HEXD or HEXA.
- 2 H2O + keratan sulfate II (core 2-linked), degradation product 3 → H+ + keratan sulfate II (core 2-linked), degradation product 5 + N-acetylglucosamine + sulfate in the lysosome. MAR07459 (EC 3.2.1.52), encoded by HEXB or HEXD or HEXA.
- H2O + keratan sulfate II (core 4-linked) → keratan sulfate II (core 4-linked), degradation product 1 + N-acetylneuraminate in the lysosome. MAR07484 (EC 3.1.6.4, 3.2.1.18, 3.2.1.23, 3.4.16.5), encoded by CTSA and GALNS and GLB1 and NEU1.
- H2O + keratan sulfate II (core 4-linked), degradation product 1 → H+ + keratan sulfate II (core 4-linked), degradation product 2 + sulfate in the lysosome. MAR07485 (EC 3.1.6.4, 3.2.1.18, 3.2.1.23, 3.4.16.5), encoded by CTSA and GALNS and GLB1 and NEU1.
- 2 H2O + keratan sulfate II (core 4-linked), degradation product 2 → 2 galactose + keratan sulfate II (core 4-linked), degradation product 3 in the lysosome. MAR07486 (EC 3.1.6.4, 3.2.1.18, 3.2.1.23, 3.4.16.5), encoded by CTSA and GALNS and GLB1 and NEU1.
- H2O + keratan sulfate II (core 4-linked), degradation product 3 → H+ + keratan sulfate II (core 4-linked), degradation product 4 + sulfate in the lysosome. MAR07487 (EC 3.1.6.14), encoded by GNS.
- 2 H2O + keratan sulfate II (core 4-linked), degradation product 4 → keratan sulfate II (core 2-linked), degradation product 5 + 2 N-acetylglucosamine in the lysosome. MAR07489 (EC 3.2.1.52), encoded by HEXB or HEXD or HEXA.
- 3 H2O + keratan sulfate II (core 4-linked), degradation product 3 → H+ + keratan sulfate II (core 2-linked), degradation product 5 + 2 N-acetylglucosamine + sulfate in the lysosome. MAR07488 (EC 3.2.1.52), encoded by HEXB or HEXD or HEXA.